tissueModel_scramble (opencobra/cobratoolbox): Transport, Peroxisomal
Organism: Homo sapiens
34 reactions.

1. Acetoacetate transport via diffusion, glyoxysome
   Acetoacetate [peroxisome] → Acetoacetate [cytosol]

2. ADP transporter, peroxisomal
   ADP C10H12N5O10P2 [peroxisome] → ADP C10H12N5O10P2 [cytosol]

3. AMP transporter, peroxisome
   AMP C10H12N5O7P [peroxisome] → AMP C10H12N5O7P [cytosol]

4. Fatty acid intracellular transport
   C20:4-CoA [peroxisome] → C20:4-CoA [cytosol]

5. ATP transporter, peroxisomal
   ATP C10H12N5O13P3 [cytosol] → ATP C10H12N5O13P3 [peroxisome]

6. Fatty acid intracellular transport
   Clupanodonyl CoA [cytosol] → Clupanodonyl CoA [peroxisome]

7. CO2 peroxisomal transport
   CO2 [peroxisome] → CO2 [cytosol]

8. Coenzyme A transport, peroxisomal
   CoA [peroxisome] → CoA [cytosol]

9. Carnitine acetylcarnitine carrier  peroxisomal
   O Acetylcarnitine C9H17NO4 [peroxisome] + L-Carnitine [cytosol] → O Acetylcarnitine C9H17NO4 [cytosol] + L-Carnitine [peroxisome]

10. FAD transport by free diffusion, glyoxysome
   FAD [peroxisome] → FAD [cytosol]

11. Glyoxylate transport  peroxisomal
   Glyoxylate [peroxisome] → Glyoxylate [cytosol]

12. Glycolate transport, glyoxysome
   Glycolate C2H3O3 [cytosol] → Glycolate C2H3O3 [peroxisome]

13. Glycine passive transport to peroxisome
   Glycine [cytosol] ⇌ Glycine [peroxisome]

14. Hydrogen peroxide transport via diffusion, glyoxysome
   Hydrogen peroxide [cytosol] ⇌ Hydrogen peroxide [peroxisome]

15. H2O transport  peroxisomal
   H2O [cytosol] ⇌ H2O [peroxisome]

16. Hdd2coa intracellular transport
   Trans-Hexadec-2-enoyl-CoA [peroxisome] → Trans-Hexadec-2-enoyl-CoA [cytosol]

17. Hydroxymethylglutaryl-CoA reversible peroxisomal transport
   Hydroxymethylglutaryl CoA C27H39N7O20P3S [cytosol] → Hydroxymethylglutaryl CoA C27H39N7O20P3S [peroxisome]

18. Hydroxypyruate transport, peroxisomal
   Hydroxypyruvate [peroxisome] → Hydroxypyruvate [cytosol]

19. H transporter, peroxisome
   H+ [cytosol] ⇌ H+ [peroxisome]

20. NADH transporter, peroxisome
   NADH [cytosol] → NADH [peroxisome]

21. NADPH transport, glyoxysome
   NADPH [cytosol] → NADPH [peroxisome]

22. NADP transport, glyoxysome
   NADP+ [peroxisome] → NADP+ [cytosol]

23. NAD transporter, peroxisome
   NADH [peroxisome] → NADH [cytosol]

24. Sodium transport via diffusion (perioxisome)
   Sodium [peroxisome] → Sodium [cytosol]

25. Ammonia peroxisomal transport
   Ammonium [peroxisome] → Ammonium [cytosol]

26. O2 transport glycosome
   O2 [cytosol] → O2 [peroxisome]

27. Fatty acid intracellular transport
   Octanoyl-CoA (n-C8:0CoA) [peroxisome] → Octanoyl-CoA (n-C8:0CoA) [cytosol]

28. Phosphate transporter, peroxisome
   Phosphate [peroxisome] → Phosphate [cytosol]

29. Fatty acid intracellular transport
   Palmitoyl-CoA (n-C16:0CoA) [cytosol] ⇌ Palmitoyl-CoA (n-C16:0CoA) [peroxisome]

30. Diphosphate transporter, peroxisome
   Diphosphate [peroxisome] → Diphosphate [cytosol]

31. Pristcoa peroxisomal transport
   Pristanoyl-CoA; 2,6,10,14-tetramethylpentadecanoyl-CoA [cytosol] → Pristanoyl-CoA; 2,6,10,14-tetramethylpentadecanoyl-CoA [peroxisome]

32. L-serine transport, peroxisomal
   ser-L [cytosol] → ser-L [peroxisome]

33. 2,3,4,5-Tetrahydropyridine-2-carboxylate transport, peroxisomal
   2,3,4,5-Tetrahydropyridine-2-carboxylate [peroxisome] → 2,3,4,5-Tetrahydropyridine-2-carboxylate [cytosol]

34. Fatty acid intracellular transport
   Timnodonyl coenzyme A [peroxisome] → Timnodonyl coenzyme A [cytosol]